Transport, Inner Membrane in an organism or community that the file does not name (part 2 of 2)
Subsystem of A_ory_gurobi (Anna-cell/mimeco), a genome-scale metabolic model of an organism or community that the file does not name. It holds 176 reactions and 74 genes.
The model file names no subsystems; reactions are grouped by the subsystem or pathway that their identifiers have in BiGG, VMH, KEGG or MetaCyc, so a group may be only a fragment of its pathway.

reaction | equation | compartment | EC | gene rule | PMID
PA181abcpp: Phosphatidate transport via ABC system (n-C18:1, periplasm) | ATP [cytosol] + H2O [cytosol] + 1,2-dioctadec-11-enoyl-sn-glycerol 3-phosphate [cytosol] → ADP [cytosol] + H+ [cytosol] + 1,2-dioctadec-11-enoyl-sn-glycerol 3-phosphate [periplasm] + Phosphate [cytosol] | several | - | WP_006116016.1 or WP_193561094.1 | -
PE120abcpp: Phosphatidylethanolamine transport via ABC system (n-C12:0, periplasm) | ATP [cytosol] + H2O [cytosol] + Phosphatidylethanolamine (didodecanoyl, n-C12:0) [cytosol] → ADP [cytosol] + H+ [cytosol] + Phosphatidylethanolamine (didodecanoyl, n-C12:0) [periplasm] + Phosphate [cytosol] | several | - | WP_006116016.1 or WP_193561094.1 | -
PE141abcpp: Phosphatidylethanolamine transport via ABC system (n-C14:1, periplasm) | ATP [cytosol] + H2O [cytosol] + Phosphatidylethanolamine (ditetradec-7-enoyl, n-C14:1) [cytosol] → ADP [cytosol] + H+ [cytosol] + Phosphatidylethanolamine (ditetradec-7-enoyl, n-C14:1) [periplasm] + Phosphate [cytosol] | several | - | WP_006116016.1 or WP_193561094.1 | -
PE161abcpp: Phosphatidylethanolamine transport via ABC system (n-C16:1, periplasm) | ATP [cytosol] + H2O [cytosol] + Phosphatidylethanolamine (dihexadec-9enoyl, n-C16:1) [cytosol] → ADP [cytosol] + H+ [cytosol] + Phosphatidylethanolamine (dihexadec-9enoyl, n-C16:1) [periplasm] + Phosphate [cytosol] | several | - | WP_006116016.1 or WP_193561094.1 | -
PE180abcpp: Phosphatidylethanolamine transport via ABC system (n-C18:0, periplasm) | ATP [cytosol] + H2O [cytosol] + Phosphatidylethanolamine (dioctadecanoyl, n-C18:0) [cytosol] → ADP [cytosol] + H+ [cytosol] + Phosphatidylethanolamine (dioctadecanoyl, n-C18:0) [periplasm] + Phosphate [cytosol] | several | - | WP_006116016.1 or WP_193561094.1 | -
PE181abcpp: Phosphatidylethanolamine transport via ABC system (n-C18:1, periplasm) | ATP [cytosol] + H2O [cytosol] + Phosphatidylethanolamine (dioctadec-11-enoyl, n-C18:1) [cytosol] → ADP [cytosol] + H+ [cytosol] + Phosphatidylethanolamine (dioctadec-11-enoyl, n-C18:1) [periplasm] + Phosphate [cytosol] | several | - | WP_006116016.1 or WP_193561094.1 | -
PG120abcpp: Phosphatidylglycerol transport via ABC system (n-C12:0, periplasm) | ATP [cytosol] + H2O [cytosol] + Phosphatidylglycerol (didodecanoyl, n-C12:0) [cytosol] → ADP [cytosol] + H+ [cytosol] + Phosphatidylglycerol (didodecanoyl, n-C12:0) [periplasm] + Phosphate [cytosol] | several | - | WP_006116016.1 or WP_193561094.1 | -
PG140abcpp: Phosphatidylglycerol transport via ABC system (n-C14:0, periplasm) | ATP [cytosol] + H2O [cytosol] + Phosphatidylglycerol (ditetradecanoyl, n-C14:0) [cytosol] → ADP [cytosol] + H+ [cytosol] + Phosphatidylglycerol (ditetradecanoyl, n-C14:0) [periplasm] + Phosphate [cytosol] | several | - | WP_006116016.1 or WP_193561094.1 | -
PG141abcpp: Phosphatidylglycerol transport via ABC system (n-C14:1, periplasm) | ATP [cytosol] + H2O [cytosol] + Phosphatidylglycerol (ditetradec-7-enoyl, n-C14:1) [cytosol] → ADP [cytosol] + H+ [cytosol] + Phosphatidylglycerol (ditetradec-7-enoyl, n-C14:1) [periplasm] + Phosphate [cytosol] | several | - | WP_006116016.1 or WP_193561094.1 | -
PG160abcpp: Phosphatidylglycerol transport via ABC system (n-C16:0, periplasm) | ATP [cytosol] + H2O [cytosol] + Phosphatidylglycerol (dihexadecanoyl, n-C16:0) [cytosol] → ADP [cytosol] + H+ [cytosol] + Phosphatidylglycerol (dihexadecanoyl, n-C16:0) [periplasm] + Phosphate [cytosol] | several | - | WP_006116016.1 or WP_193561094.1 | -
PG161abcpp: Phosphatidylglycerol transport via ABC system (n-C16:1, periplasm) | ATP [cytosol] + H2O [cytosol] + Phosphatidylglycerol (dihexadec-9-enoyl, n-C16:1) [cytosol] → ADP [cytosol] + H+ [cytosol] + Phosphatidylglycerol (dihexadec-9-enoyl, n-C16:1) [periplasm] + Phosphate [cytosol] | several | - | WP_006116016.1 or WP_193561094.1 | -
PG180abcpp: Phosphatidylglycerol transport via ABC system (n-C18:0, periplasm) | ATP [cytosol] + H2O [cytosol] + Phosphatidylglycerol (dioctadecanoyl, n-C18:0) [cytosol] → ADP [cytosol] + H+ [cytosol] + Phosphatidylglycerol (dioctadecanoyl, n-C18:0) [periplasm] + Phosphate [cytosol] | several | - | WP_006116016.1 or WP_193561094.1 | -
PG181abcpp: Phosphatidylglycerol transport via ABC system (n-C18:1, periplasm) | ATP [cytosol] + H2O [cytosol] + Phosphatidylglycerol (dioctadec-11-enoyl, n-C18:1) [cytosol] → ADP [cytosol] + H+ [cytosol] + Phosphatidylglycerol (dioctadec-11-enoyl, n-C18:1) [periplasm] + Phosphate [cytosol] | several | - | WP_006116016.1 or WP_193561094.1 | -
PGP120abcpp: Phosphatidylglycerophosphate transport via ABC system (n-C12:0, periplasm) | ATP [cytosol] + H2O [cytosol] + Phosphatidylglycerophosphate (didodecanoyl, n-C12:0) [cytosol] → ADP [cytosol] + H+ [cytosol] + Phosphatidylglycerophosphate (didodecanoyl, n-C12:0) [periplasm] + Phosphate [cytosol] | several | - | WP_006116016.1 or WP_193561094.1 | -
PGP140abcpp: Phosphatidylglycerophosphate transport via ABC system (n-C14:0, periplasm) | ATP [cytosol] + H2O [cytosol] + Phosphatidylglycerophosphate (ditetradecanoyl, n-C14:0) [cytosol] → ADP [cytosol] + H+ [cytosol] + Phosphatidylglycerophosphate (ditetradecanoyl, n-C14:0) [periplasm] + Phosphate [cytosol] | several | - | WP_006116016.1 or WP_193561094.1 | -
PGP141abcpp: Phosphatidylglycerophosphate transport via ABC system (n-C14:1, periplasm) | ATP [cytosol] + H2O [cytosol] + Phosphatidylglycerophosphate (ditetradec-7-enoyl, n-C14:1) [cytosol] → ADP [cytosol] + H+ [cytosol] + Phosphatidylglycerophosphate (ditetradec-7-enoyl, n-C14:1) [periplasm] + Phosphate [cytosol] | several | - | WP_006116016.1 or WP_193561094.1 | -
PGP160abcpp: Phosphatidylglycerophosphate transport via ABC system (n-C16:0, periplasm) | ATP [cytosol] + H2O [cytosol] + Phosphatidylglycerophosphate (dihexadecanoyl, n-C16:0) [cytosol] → ADP [cytosol] + H+ [cytosol] + Phosphatidylglycerophosphate (dihexadecanoyl, n-C16:0) [periplasm] + Phosphate [cytosol] | several | - | WP_006116016.1 or WP_193561094.1 | -
PGP161abcpp: Phosphatidylglycerophosphate transport via ABC system (n-C16:1, periplasm) | ATP [cytosol] + H2O [cytosol] + Phosphatidylglycerophosphate (dihexadec-9-enoyl, n-C16:1) [cytosol] → ADP [cytosol] + H+ [cytosol] + Phosphatidylglycerophosphate (dihexadec-9-enoyl, n-C16:1) [periplasm] + Phosphate [cytosol] | several | - | WP_006116016.1 or WP_193561094.1 | -
PGP180abcpp: Phosphatidylglycerophosphate transport via ABC system (n-C18:0, periplasm) | ATP [cytosol] + H2O [cytosol] + Phosphatidylglycerophosphate (dioctadecanoyl, n-C18:0) [cytosol] → ADP [cytosol] + H+ [cytosol] + Phosphatidylglycerophosphate (dioctadecanoyl, n-C18:0) [periplasm] + Phosphate [cytosol] | several | - | WP_006116016.1 or WP_193561094.1 | -
PGP181abcpp: Phosphatidylglycerophosphate transport via ABC system (n-C18:1, periplasm) | ATP [cytosol] + H2O [cytosol] + Phosphatidylglycerophosphate (dioctadec-11-enoyl, n-C18:1) [cytosol] → ADP [cytosol] + H+ [cytosol] + Phosphatidylglycerophosphate (dioctadec-11-enoyl, n-C18:1) [periplasm] + Phosphate [cytosol] | several | - | WP_006116016.1 or WP_193561094.1 | -
PHEt2rpp: L-phenylalanine reversible transport via proton symport (periplasm) | H+ [periplasm] + L-Phenylalanine [periplasm] → H+ [cytosol] + L-Phenylalanine [cytosol] | several | - | WP_089179780.1 | -
PIt7ipp: Phosphate transport in via three Na+ symporter (periplasm) | 3 Sodium [periplasm] + Phosphate [periplasm] → 3 Sodium [cytosol] + Phosphate [cytosol] | several | - | - | -
PROGLYabcpp: L-Prolinylglycine (Pro-Gly) transport via ABC system (periplasm) | ATP [cytosol] + H2O [cytosol] + L-Prolinylglycine [periplasm] → ADP [cytosol] + H+ [cytosol] + Phosphate [cytosol] + L-Prolinylglycine [cytosol] | several | - | (WP_006117220.1 and WP_089179141.1 and WP_241033551.1) or (WP_089179141.1 and WP_089179142.1 and WP_241033551.1) or (WP_006117220.1 and WP_089179140.1 and WP_089179141.1 and WP_089179142.1) or (WP_006117220.1 and WP_089178876.1 and WP_089179140.1 and WP_089179141.1 and WP_089179142.1) | -
PROabcpp: L-proline transport via ABC system (periplasm) | ATP [cytosol] + H2O [cytosol] + L-Proline [periplasm] → ADP [cytosol] + H+ [cytosol] + Phosphate [cytosol] + L-Proline [cytosol] | several | - | WP_006116033.1 | -
PROt2rpp: L-proline reversible transport via proton symport (periplasm) | H+ [periplasm] + L-Proline [periplasm] → H+ [cytosol] + L-Proline [cytosol] | several | - | WP_238331282.1 | -
PTRCabcpp: Putrescine transport via ABC system (periplasm) | ATP [cytosol] + H2O [cytosol] + Putrescine [periplasm] → ADP [cytosol] + H+ [cytosol] + Phosphate [cytosol] + Putrescine [cytosol] | several | 3.6.3.31 | WP_089178412.1 | -
P_XYLtpp: P methyltoluene passive diffusion | P-methyltoluene [periplasm] → P-methyltoluene [cytosol] | several | - | - | -
RIBabcpp: D-ribose transport via ABC system (periplasm) | ATP [cytosol] + H2O [cytosol] + D-Ribose [periplasm] → ADP [cytosol] + H+ [cytosol] + Phosphate [cytosol] + D-Ribose [cytosol] | several | 3.6.3.17 | WP_089178996.1 | -
SALCHS4abcpp: Salmochelin S4 transport via ABC system periplasm | ATP [cytosol] + H2O [cytosol] + Salmochelin-S4 [cytosol] → ADP [cytosol] + H+ [cytosol] + Phosphate [cytosol] + Salmochelin-S4 [periplasm] | several | - | - | -
SERt2rpp: L-serine reversible transport via proton symport (periplasm) | H+ [periplasm] + L-Serine [periplasm] → H+ [cytosol] + L-Serine [cytosol] | several | - | WP_006115335.1 | -
SO3abcpp: Sulfite transport via ABC system (periplasm) | ATP [cytosol] + H2O [cytosol] + Sulfite [periplasm] → ADP [cytosol] + H+ [cytosol] + Phosphate [cytosol] + Sulfite [cytosol] | several | - | (WP_063353299.1 and WP_089179858.1) or (WP_006116716.1 and WP_063353299.1 and WP_089179858.1) or (WP_006116716.1 and WP_063353299.1 and WP_089178371.1 and WP_089179858.1) | -
SUCCt1pp: Succinate transport via diffusion in (periplasm) | Succinate [periplasm] ⇌ Succinate [cytosol] | several | - | - | -
SUCCt2_2pp: Succinate transport via proton symport (2 H) (periplasm) | 2 H+ [periplasm] + Succinate [periplasm] → 2 H+ [cytosol] + Succinate [cytosol] | several | - | WP_006117331.1 or WP_089179545.1 | -
SULFACabcpp: Sulfoacetate transport via ABC system (periplasm) | ATP [cytosol] + H2O [cytosol] + Sulfoacetate [periplasm] → ADP [cytosol] + H+ [cytosol] + Phosphate [cytosol] + Sulfoacetate [cytosol] | several | - | WP_006115306.1 or WP_089179025.1 or WP_089179548.1 or (WP_006116033.1 and WP_063354109.1) or (WP_006116033.1 and WP_063354109.1 and WP_089179049.1) | -
TCYNTtpp: Thiocyanate transport via diffusion  periplasm to periplasm | Thiocyanate [periplasm] ⇌ Thiocyanate [cytosol] | several | - | none (spontaneous) | -
TNTtpp: Trinitrotoluene transport via diffusion  periplasm to cytosol  irreversible | 2 4 6 Trinitrotoluene [periplasm] → 2 4 6 Trinitrotoluene [cytosol] | several | - | - | -
TOLt2pp: Toluene transport in via proton symport | H+ [periplasm] + Toluene [periplasm] → H+ [cytosol] + Toluene [cytosol] | several | - | - | -
TRPt2rpp: L-tryptophan reversible transport via proton symport (periplasm) | H+ [periplasm] + L-Tryptophan [periplasm] → H+ [cytosol] + L-Tryptophan [cytosol] | several | - | WP_089179780.1 | -
TTRCYCt2pp: Tetracycline transport | H+ [periplasm] + Tetracycline [periplasm] → H+ [cytosol] + Tetracycline [cytosol] | several | - | - | -
UREAtpp: Urea transport via facilitate diffusion (periplasm) | Urea [periplasm] ⇌ Urea [cytosol] | several | - | - | -
XANt2pp: Xanthine transport in via proton symport (periplasm) | H+ [periplasm] + Xanthine [periplasm] → H+ [cytosol] + Xanthine [cytosol] | several | - | WP_006115352.1 | -
XANtpp: Xanthine reversible transport (periplasm) | Xanthine [periplasm] ⇌ Xanthine [cytosol] | several | - | - | -
4HBZt3pp: 4-hydroxybenzoate transport out via antiporter | 4-Hydroxybenzoate [cytosol] + H+ [periplasm] → 4-Hydroxybenzoate [periplasm] + H+ [cytosol] | several | - | WP_003625609.1 and WP_206194090.1 | -
UHBZ1t_pp: UHBZ1t LPAREN pp RPAREN | 4-Hydroxybenzoate [periplasm] + H+ [periplasm] → 4-Hydroxybenzoate [cytosol] + H+ [cytosol] | several | - | - | -
ARBt2rpp: L-arabinose transport via proton symport (periplasm) | L-Arabinose [periplasm] + H+ [periplasm] → L-Arabinose [cytosol] + H+ [cytosol] | several | - | WP_006115850.1 | -
ARBt3ipp: L-arabinose transport via proton antiport (periplasm) | L-Arabinose [cytosol] + H+ [periplasm] → L-Arabinose [periplasm] + H+ [cytosol] | several | - | WP_197051019.1 or WP_202208598.1 | -
CD2t4pp: Cadmium (Cd+2) transport out via proton antiport (periplasm) | Cadmium [cytosol] + H+ [periplasm] + Potassium [periplasm] → Cadmium [periplasm] + H+ [cytosol] + Potassium [cytosol] | several | - | WP_089178682.1 or (WP_089179430.1 and WP_089179431.1) | -
NH4t4pp: Ammonium transport out via K+ antiport (periplasm) | Potassium [cytosol] + Ammonium [periplasm] → Potassium [periplasm] + Ammonium [cytosol] | several | - | - | -
COBALTt4pp: Cobalt transport out via proton antiporter (periplasm) | Co2+ [cytosol] + H+ [periplasm] + Potassium [periplasm] → Co2+ [periplasm] + H+ [cytosol] + Potassium [cytosol] | several | - | WP_089178682.1 or (WP_089179430.1 and WP_089179431.1) | -
FE2t4pp: Iron(II) transport out via antiport (periplasm) | Fe2+ [cytosol] + H+ [periplasm] + Potassium [periplasm] → Fe2+ [periplasm] + H+ [cytosol] + Potassium [cytosol] | several | - | WP_089179430.1 and WP_089179431.1 | -
NI2t4pp: Nickel transport out via antiport (periplasm) | H+ [periplasm] + Potassium [periplasm] + Nickel [cytosol] → H+ [cytosol] + Potassium [cytosol] + Nickel [periplasm] | several | - | WP_089178682.1 or (WP_089179430.1 and WP_089179431.1) | -
ZN2t4pp: Zinc transport out via antiport (periplasm) | H+ [periplasm] + Potassium [periplasm] + Zinc [cytosol] → H+ [cytosol] + Potassium [cytosol] + Zinc [periplasm] | several | - | WP_089178682.1 or (WP_089179430.1 and WP_089179431.1) | -
CRNDabcpp: D-carnitine transport via ABC system (periplasm) | ATP [cytosol] + D-Carnitine [periplasm] + H2O [cytosol] → ADP [cytosol] + D-Carnitine [cytosol] + H+ [cytosol] + Phosphate [cytosol] | several | - | WP_006116033.1 | -
CRNt8pp: L-carnitine/D-carnitine antiporter (periplasm) | D-Carnitine [cytosol] + L-Carnitine [periplasm] → D-Carnitine [periplasm] + L-Carnitine [cytosol] | several | - | - | -
CRNDt2rpp: D-carnitine outward transport (H+ antiport) | D-Carnitine [periplasm] + H+ [periplasm] → D-Carnitine [cytosol] + H+ [cytosol] | several | - | WP_238331282.1 | -
CRO4abcpp: Chromate transport via ABC system (periplasm) | ATP [cytosol] + Chromate [periplasm] + H2O [cytosol] → ADP [cytosol] + Chromate [cytosol] + H+ [cytosol] + Phosphate [cytosol] | several | - | (WP_063353299.1 and WP_089179858.1) or (WP_006116716.1 and WP_063353299.1 and WP_089179858.1) or (WP_006116716.1 and WP_063353299.1 and WP_089178371.1 and WP_089179858.1) | -
CRO4t3pp: Chromate transport out via proton antiport (cytoplasm to periplasm) | Chromate [cytosol] + H+ [periplasm] → Chromate [periplasm] + H+ [cytosol] | several | - | - | -
CYSabc2pp: L-cysteine export via ABC system (cytoplasm to periplasm) | ATP [cytosol] + L-Cysteine [cytosol] + H2O [cytosol] → ADP [cytosol] + L-Cysteine [periplasm] + H+ [cytosol] + Phosphate [cytosol] | several | 3.6.3.21 | WP_089178970.1 and WP_089179158.1 | -
CYSabcpp: L-cysteine uptake via ABC system (periplasm) | ATP [cytosol] + L-Cysteine [periplasm] + H2O [cytosol] → ADP [cytosol] + L-Cysteine [cytosol] + H+ [cytosol] + Phosphate [cytosol] | several | 3.6.3.21 | WP_003624594.1 | -
DARBt2rpp: D-arabinose transport via proton symport (periplasm) | D Arabinose [periplasm] + H+ [periplasm] → D Arabinose [cytosol] + H+ [cytosol] | several | - | WP_006115850.1 | -
DARBt3ipp: D-arabinose transport via proton antiport (periplasm) | D Arabinose [cytosol] + H+ [periplasm] → D Arabinose [periplasm] + H+ [cytosol] | several | - | WP_202208598.1 | -
GLYBabcpp: Glycine betaine transport via ABC system (periplasm) | ATP [cytosol] + Glycine betaine [periplasm] + H2O [cytosol] → ADP [cytosol] + Glycine betaine [cytosol] + H+ [cytosol] + Phosphate [cytosol] | several | - | WP_006116033.1 | -
GLYBt3pp: Glycine betaine transport via proton antiport (periplasm) | Glycine betaine [cytosol] + H+ [periplasm] → Glycine betaine [periplasm] + H+ [cytosol] | several | - | WP_063354503.1 | -
GLYBt2pp: Glycine betaine transport via proton symport (periplasm) | Glycine betaine [periplasm] + H+ [periplasm] → Glycine betaine [cytosol] + H+ [cytosol] | several | - | WP_238331282.1 | -
GTHRDabc2pp: Glutathione export via ABC system (cytoplasm to periplasm) | ATP [cytosol] + Reduced glutathione [cytosol] + H2O [cytosol] → ADP [cytosol] + Reduced glutathione [periplasm] + H+ [cytosol] + Phosphate [cytosol] | several | - | WP_089178970.1 and WP_089179158.1 | -
GTHRDabcpp: Reduced glutathione via ABC system (periplasm) | ATP [cytosol] + Reduced glutathione [periplasm] + H2O [cytosol] → ADP [cytosol] + Reduced glutathione [cytosol] + H+ [cytosol] + Phosphate [cytosol] | several | - | WP_089178876.1 | -
HOMt2pp: L-homoserineserine efflux via proton symport | H+ [periplasm] + L-Homoserine [cytosol] → H+ [cytosol] + L-Homoserine [periplasm] | several | - | WP_063353626.1 or WP_089178737.1 | -
HOMtpp: L homoserine via proton symport | H+ [periplasm] + L-Homoserine [periplasm] → H+ [cytosol] + L-Homoserine [cytosol] | several | - | - | -
LYSabcpp: L-lysine transport via ABC system (periplasm) | ATP [cytosol] + H2O [cytosol] + L-Lysine [periplasm] → ADP [cytosol] + H+ [cytosol] + L-Lysine [cytosol] + Phosphate [cytosol] | several | 3.6.3.21 | WP_003624594.1 or (WP_003624594.1 and WP_089179751.1) | -
LYSt3pp: L-lysine transport out via proton antiport (cytoplasm to periplasm) | H+ [periplasm] + L-Lysine [cytosol] → H+ [cytosol] + L-Lysine [periplasm] | several | - | WP_198403924.1 | -
MELIBt2pp: Melibiose transport in via symport (periplasm) | H+ [periplasm] + Melibiose [periplasm] → H+ [cytosol] + Melibiose [cytosol] | several | - | - | -
MELIBt3ipp: Melibiose transport in via antiport (periplasm) | H+ [periplasm] + Melibiose [cytosol] → H+ [cytosol] + Melibiose [periplasm] | several | - | WP_197051019.1 or WP_202208598.1 | -
PHEME2abcpp: Protoheme transport via ABC system  periplasm to cytosol | ATP [cytosol] + H2O [cytosol] + Protoheme [periplasm] → ADP [cytosol] + H+ [cytosol] + Protoheme [cytosol] + Phosphate [cytosol] | several | - | WP_089179038.1 and WP_089179039.1 and WP_089179921.1 | -
PHEMEabcpp: Protoheme transport via ABC system (periplasm) | ATP [cytosol] + H2O [cytosol] + Protoheme [cytosol] → ADP [cytosol] + H+ [cytosol] + Protoheme [periplasm] + Phosphate [cytosol] | several | 3.6.3.41 | WP_006115092.1 or WP_089179753.1 or (WP_006115092.1 and WP_006116085.1) | -
SPMDabcpp: Spermidine transport via ABC system (periplasm) | ATP [cytosol] + H2O [cytosol] + Spermidine [periplasm] → ADP [cytosol] + H+ [cytosol] + Phosphate [cytosol] + Spermidine [cytosol] | several | 3.6.3.31 | WP_089178412.1 | -
SPMDt3pp: Spermidine transport out via proton antiport (periplasm) | H+ [periplasm] + Spermidine [cytosol] → H+ [cytosol] + Spermidine [periplasm] | several | - | - | -
THRt2pp: L-threonine efflux transport via proton antiport (periplasm) | H+ [periplasm] + L-Threonine [cytosol] → H+ [cytosol] + L-Threonine [periplasm] | several | - | WP_089178737.1 or WP_198403924.1 | -
THRt4pp: L-threonine  via sodium symport (periplasm) | Sodium [periplasm] + L-Threonine [periplasm] → Sodium [cytosol] + L-Threonine [cytosol] | several | - | - | -
TYRt2rpp: L-tyrosine reversible transport via proton symport (periplasm) | H+ [periplasm] + L-Tyrosine [periplasm] → H+ [cytosol] + L-Tyrosine [cytosol] | several | - | WP_089179780.1 | -
TYRtipp: L-tyrosine transport out (periplasm) | L-Tyrosine [cytosol] → L-Tyrosine [periplasm] | several | - | - | -
URAt2pp: Uracil transport in via proton symport (periplasm) | H+ [periplasm] + Uracil [periplasm] → H+ [cytosol] + Uracil [cytosol] | several | - | WP_006115352.1 | -
URAtpp: Uracil export via facillitated diffusion (periplasm) | Uracil [cytosol] → Uracil [periplasm] | several | - | - | -
VALt2rpp: L-valine reversible transport via proton symport (periplasm) | H+ [periplasm] + L-Valine [periplasm] → H+ [cytosol] + L-Valine [cytosol] | several | - | WP_089179435.1 | -
VALt3pp: L-valine transport out via proton antiport (periplasm) | H+ [periplasm] + L-Valine [cytosol] → H+ [cytosol] + L-Valine [periplasm] | several | - | WP_089179435.1 | -